One subsystem of m9-EX_glc__D_e:10.0-deletion_crpContext_Model (extrevaro/e-merlin), a genome-scale metabolic model of Escherichia coli str. K-12 substr. MG1655: 40 reactions and 91 genes.
The model file names no subsystems; reactions are grouped by the subsystem or pathway that their identifiers have in BiGG, VMH, KEGG or MetaCyc, so a group may be only a fragment of its pathway.

reaction | equation | compartment | EC | gene rule | PMID
ATP synthase (four protons for one ATP) (periplasm) | ADP C10H12N5O10P2 [cytosol] + Phosphate [cytosol] + 4 H+ [periplasm] <-> ATP C10H12N5O13P3 [cytosol] + 3 H+ [cytosol] + H2O [cytosol] | several | 3.6.3.14 | (atpC and atpD and atpG and atpA and atpH and atpF and atpE and atpB) or (atpC and atpD and atpG and atpA and atpH and atpF and atpE and atpB and atpI) | -
Gamma-butyrobetainyl-CoA: carnitine CoA transferase | Gamma-butyrobetainyl-CoA + L-Carnitine <-> L-Carnitinyl-CoA + Gamma-butyrobetaine | cytosol | 2.8.3.21 | caiB | -
Carnitine-CoA racemase | L-Carnitinyl-CoA <-> D-carnitinyl-CoA | cytosol | 5.1.1 | caiD | -
Crotonobetainyl-CoA: carnitine CoA transferase | Crotonobetainyl-CoA + L-Carnitine <-> L-Carnitinyl-CoA + Crotonobetaine | cytosol | 2.8.3.21 | caiB | -
Carnityl-CoA dehydratse | L-Carnitinyl-CoA <-> Crotonobetainyl-CoA + H2O | cytosol | 4.2.1.149 | caiD | -
Cytochrome oxidase bd (ubiquinol-8: 2 protons) (periplasm) | 2 H+ [cytosol] + 0.5 O2 [cytosol] + Ubiquinol-8 [cytosol] -> H2O [cytosol] + Ubiquinone-8 [cytosol] + 2 H+ [periplasm] | several | - | (cydA and cydB) or (appC and appB) | -
Cytochrome oxidase bo3 (ubiquinol-8: 4 protons) (periplasm) | 4 H+ [cytosol] + 0.5 O2 [cytosol] + Ubiquinol-8 [cytosol] -> H2O [cytosol] + Ubiquinone-8 [cytosol] + 4 H+ [periplasm] | several | - | cyoD and cyoC and cyoB and cyoA | -
Formate dehydrogenase (quinone-8) (periplasm) | 2 H+ [cytosol] + Ubiquinone-8 [cytosol] + Formate [periplasm] -> Ubiquinol-8 [cytosol] + CO2 [periplasm] + H+ [periplasm] | several | - | (fdnG and fdnH and fdnI) or (fdoI and fdoH and fdoG) | -
Glycerol-3-phosphate dehydrogenase (ubiquinone-8) | Glycerol 3-phosphate + Ubiquinone-8 -> Dihydroxyacetone phosphate + Ubiquinol-8 | cytosol | - | glpD or (glpA and glpB and glpC) | -
Glucose dehydrogenase (ubiquinone-8 as acceptor) (periplasm) | Ubiquinone-8 [cytosol] + D-Glucose [periplasm] + H2O [periplasm] -> Ubiquinol-8 [cytosol] + D-Gluconate [periplasm] + H+ [periplasm] | several | - | gcd or yliI | -
Hydrogenase (ubiquinone-8: 2 protons) (periplasm) | 2 H+ [cytosol] + Hydrogen [cytosol] + Ubiquinone-8 [cytosol] -> Ubiquinol-8 [cytosol] + 2 H+ [periplasm] | several | - | (hyaA and hyaB and hyaC) or (hybC and hybB and hybA and hybO) or (hycG and hycF and hycE and hycD and hycC and hycB) | -
L-Lactate dehydrogenase (ubiquinone) | L-Lactate + Ubiquinone-8 -> Pyruvate + Ubiquinol-8 | cytosol | 1.1.2.3 | lldD or (ykgE and ykgF and ykgG) | -
Pyruvate oxidase | H2O + Pyruvate + Ubiquinone-8 -> Acetate + CO2 + Ubiquinol-8 | cytosol | - | poxB | -
D-lactate dehydrogenase | D-Lactate + Ubiquinone-8 -> Pyruvate + Ubiquinol-8 | cytosol | - | dld | -
NADH dehydrogenase (ubiquinone-8 & 3 protons) (periplasm) | 4 H+ [cytosol] + NADH [cytosol] + Ubiquinone-8 [cytosol] -> NAD+ [cytosol] + Ubiquinol-8 [cytosol] + 3 H+ [periplasm] | several | 1.6.5.3 | nuoN and nuoM and nuoL and nuoK and nuoJ and nuoI and nuoH and nuoG and nuoF and nuoE and nuoC and nuoB and nuoA | -
NADH dehydrogenase (ubiquinone-8 ) | H+ + NADH + Ubiquinone-8 -> NAD+ + Ubiquinol-8 | cytosol | - | ndh | -
NADPH Quinone Reductase (Ubiquinone-8) | H+ + NADPH + Ubiquinone-8 -> NADP+ + Ubiquinol-8 | cytosol | - | mdaB | -
Nitrate reductase (Ubiquinol-8) (periplasm) | 2 H+ [cytosol] + Nitrate [cytosol] + Ubiquinol-8 [cytosol] -> H2O [cytosol] + Nitrite [cytosol] + Ubiquinone-8 [cytosol] + 2 H+ [periplasm] | several | - | (narG and narH and narJ and narI) or (narV and narW and narY and narZ) | -
Nitrite Reductase (NADH) | 5 H+ + 3 NADH + Nitrite -> 2 H2O + 3 NAD+ + Ammonium | cytosol | 1.7.1.15, 1.7.1.4 | nirB and nirD | -
Polyphosphate kinase | ATP C10H12N5O13P3 + Diphosphate <-> ADP C10H12N5O10P2 + Inorganic triphosphate | cytosol | - | ppk | -
Polyphosphate kinase | ATP C10H12N5O13P3 + Phosphate <-> ADP C10H12N5O10P2 + Diphosphate | cytosol | - | ppk | -
Quinol monooxygenase (Ubiquinol-8) | 2 O2 + Ubiquinol-8 -> 2 H+ + 2 Superoxide anion + Ubiquinone-8 | cytosol | - | ygiN | -
Thioredoxin reductase (NADPH) | H+ + NADPH + Oxidized thioredoxin -> NADP+ + Reduced thioredoxin | cytosol | 1.6.4.5, 1.8.1.9 | (trxB and trxC) or (trxB and trxA) | -
Cytochrome oxidase bd (menaquinol-8: 2 protons) (periplasm) | 2 H+ [cytosol] + Menaquinol 8 [cytosol] + 0.5 O2 [cytosol] -> H2O [cytosol] + Menaquinone 8 [cytosol] + 2 H+ [periplasm] | several | - | appC and appB | -
Formate Dehydrogenase (menaquinone-8) (periplasm) | 2 H+ [cytosol] + Menaquinone 8 [cytosol] + Formate [periplasm] -> Menaquinol 8 [cytosol] + CO2 [periplasm] + H+ [periplasm] | several | - | (fdnG and fdnH and fdnI) or (fdoI and fdoH and fdoG) | -
Dimethyl sulfoxide reductase (Menaquinol 8) | Dimethyl sulfoxide + Menaquinol 8 -> Dimethyl sulfide + H2O + Menaquinone 8 | cytosol | - | (dmsA and dmsB and dmsC) or (ynfE and ynfF and ynfG and ynfH) | -
Hydrogenase (menaquinone8: 2 protons) (periplasm) | 2 H+ [cytosol] + Hydrogen [cytosol] + Menaquinone 8 [cytosol] -> Menaquinol 8 [cytosol] + 2 H+ [periplasm] | several | - | (hyaA and hyaB and hyaC) or (hybC and hybB and hybA and hybO) | -
Nitrate reductase (Menaquinol-8) (periplasm) | 2 H+ [cytosol] + Menaquinol 8 [cytosol] + Nitrate [cytosol] -> H2O [cytosol] + Menaquinone 8 [cytosol] + Nitrite [cytosol] + 2 H+ [periplasm] | several | - | (narG and narH and narJ and narI) or (narV and narW and narY and narZ) | -
L-Lactate dehydrogenase (menaquinone) | Menaquinone 8 + L-Lactate -> Menaquinol 8 + Pyruvate | cytosol | 1.1.2.3 | lldD or (ykgE and ykgF and ykgG) | -
Quinol monooxygenase (menaquinol 8) | Menaquinol 8 + 2 O2 -> 2 H+ + Menaquinone 8 + 2 Superoxide anion | cytosol | - | ygiN | -
NADH dehydrogenase (menaquinone-8 & 0 protons) | H+ + Menaquinone 8 + NADH -> Menaquinol 8 + NAD+ | cytosol | - | ndh | -
Trimethylamine N-oxide reductase (menaquinol 8) | H+ + Menaquinol 8 + Trimethylamine N-oxide -> H2O + Menaquinone 8 + Trimethylamine | cytosol | - | (dmsA and dmsB and dmsC) or (ynfE and ynfF and ynfG and ynfH) | -
NADPH Quinone Reductase (Menaquinone-8) | H+ + Menaquinone 8 + NADPH -> Menaquinol 8 + NADP+ | cytosol | - | mdaB | -
Trimethylamine N-oxide reductase (menaquinol 8) (periplasm) | Menaquinol 8 [cytosol] + H+ [periplasm] + Trimethylamine N-oxide [periplasm] -> Menaquinone 8 [cytosol] + H2O [periplasm] + Trimethylamine [periplasm] | several | - | (torC and torA) or (torZ and torY) | -
Dimethyl sulfoxide reductase (Demethylmenaquinol 8) | 2-Demethylmenaquinol 8 + Dimethyl sulfoxide -> 2-Demethylmenaquinone 8 + Dimethyl sulfide + H2O | cytosol | - | dmsA and dmsB and dmsC | -
Hydrogenase (Demethylmenaquinone-8: 2 protons) (periplasm) | 2-Demethylmenaquinone 8 [cytosol] + 2 H+ [cytosol] + Hydrogen [cytosol] -> 2-Demethylmenaquinol 8 [cytosol] + 2 H+ [periplasm] | several | 1.18.99.1 | (hyaA and hyaB and hyaC) or (hybC and hybB and hybA and hybO) | -
Trimethylamine N-oxide reductase (demethylmenaquinol 8) | 2-Demethylmenaquinol 8 + H+ + Trimethylamine N-oxide -> 2-Demethylmenaquinone 8 + H2O + Trimethylamine | cytosol | - | dmsA and dmsB and dmsC | -
NADH dehydrogenase (demethylmenaquinone-8 & 0 protons) | 2-Demethylmenaquinone 8 + H+ + NADH -> 2-Demethylmenaquinol 8 + NAD+ | cytosol | - | ndh | -
Trimethylamine N-oxide reductase (demethylmenaquinol 8) (periplasm) | 2-Demethylmenaquinol 8 [cytosol] + H+ [periplasm] + Trimethylamine N-oxide [periplasm] -> 2-Demethylmenaquinone 8 [cytosol] + H2O [periplasm] + Trimethylamine [periplasm] | several | - | (torC and torA) or (torZ and torY) | -
NADPH Quinone Reductase (2-Demethylmenaquinone-8) | 2-Demethylmenaquinone 8 + H+ + NADPH -> 2-Demethylmenaquinol 8 + NADP+ | cytosol | - | mdaB | -

Subsystem: Oxidative Phosphorylation